Organism: Bos taurus
Category: Metabolite Pathway / Metabolic
Propagated by homology from SMP0017442

## Reactions among these elements
1. Dihydroxyacetone phosphate + NADH => Glycerol 3-phosphate + NAD; catalysed by Glycerol-3-phosphate dehydrogenase [NAD(+)], cytoplasmic (GPD1)
2. Pentadecanoyl-CoA + Glycerol 3-phosphate => Coenzyme A + LysoPA(15:0/0:0); catalysed by Glycerol-3-phosphate acyltransferase (GNPAT), glycerol-3-phosphate acyltransferase
3. LysoPA(15:0/0:0) + Osbondoyl-CoA => Coenzyme A + PA(15:0/22:5(4Z,7Z,10Z,13Z,16Z)); catalysed by 1-Acyl-sn-glycerol-3-phosphate acyltransferase (AGPAT1)
4. PA(15:0/22:5(4Z,7Z,10Z,13Z,16Z)) + Water => DG(15:0/22:5(4Z,7Z,10Z,13Z,16Z)/0:0) + Phosphate; catalysed by Phosphatidate phosphatase
5. DG(15:0/22:5(4Z,7Z,10Z,13Z,16Z)/0:0) + Gondoyl-CoA => TG(15:0/22:5(4Z,7Z,10Z,13Z,16Z)/20:1(11Z)) + Coenzyme A; catalysed by Diacylglycerol O-acyltransferase

## Proteins
Glycerol-3-phosphate dehydrogenase [NAD(+)], cytoplasmic (GPD1, Q5EA88)

## Metabolites
Coenzyme A; DG(15:0/22:5(4Z,7Z,10Z,13Z,16Z)/0:0); Dihydroxyacetone phosphate; Glycerol 3-phosphate; Gondoyl-CoA; Hydrogen Ion; LysoPA(15:0/0:0); NAD; NADH; Osbondoyl-CoA; PA(15:0/22:5(4Z,7Z,10Z,13Z,16Z)); Pentadecanoyl-CoA; Phosphate; TG(15:0/22:5(4Z,7Z,10Z,13Z,16Z)/20:1(11Z)); Water

## Summary
A triglyceride (TG, triacylglycerol, TAG, or triacylglyceride) is an ester derived from glycerol and three fatty acids. Triglycerides are the main constituents of body fat in humans and other animals, as well as vegetable fat. They are also present in the blood to enable the bidirectional transference of adipose fat and blood glucose from the liver, and are a major component of human skin oils. (Wikipedia) De novo biosynthesis of triglycerides is also known as the phosphatidic acid pathway, and it is mainly associated with the liver and adipose tissue. All membrane-localized enzymes are coloured dark green in the image. First, dihydroxyacetone phosphate (or glycerone phosphate) from glycolysis is used by the cytosolic enzyme glycerol-3-phosphate dehydrogenase [NAD(+)] to synthesize sn-glycerol 3-phosphate. Second, the mitochondrial outer membrane enzyme glycerol-3-phosphate acyltransferase esterifies an acyl-group to the sn-1 position of sn-glycerol 3-phosphate to form 1-acyl-sn-glycerol 3-phosphate (lysophosphatidic acid or LPA). The next three steps are localized to the endoplasmic reticulum membrane. The enzyme 1-acyl-sn-glycerol-3-phosphate acyltransferase converts LPA into phosphatidic acid (1,2-diacyl-sn-glycerol 3-phosphate) by esterifying an acyl-group to the sn-2 position of the glycerol backbone. Next, magnesium-dependent phosphatidate phosphatase catalyzes the conversion of phosphatidic acid into diacylglycerol. Last, the enzyme diacylglycerol O-acyltransferase synthesizes triacylglycerol from diacylglycerol and a fatty acyl-CoA.

## References
PMID 16305752, PMID 16276094, PMID 11860120, PMID 19393038, PMID 11827942, PMID 12077321

Pathway: De Novo Triacylglycerol Biosynthesis TG(15:0/22:5(4Z,7Z,10Z,13Z,16Z)/20:1(11Z)) (SMP0151684)